Chlamydophila_pneumoniae_AR39_SEED_model (yw595/SEED): Peptidoglycan biosynthesis
Organism: Chlamydia pneumoniae AR39
5 reactions and 3 genes.
The model file names no subsystems; reactions are grouped by the subsystem or pathway that their identifiers have in BiGG, VMH, KEGG or MetaCyc, so a group may be only a fragment of its pathway.

reaction | equation | compartment | EC | gene rule | PMID
Undecaprenyl-diphosphate phosphohydrolase | H2O + Bactoprenyl diphosphate -> Phosphate + H+ + Undecaprenylphosphate | cytosol | 3.6.1.27 | INITIALGAPFILLING | -
UDPMurAc(oyl-L-Ala-D-gamma-Glu-L-Lys-D-Ala-D-Ala):undecaprenyl- | Undecaprenylphosphate + UDPMurAc(oyl-L-Ala-D-gamma-Glu-L-Lys-D-Ala-D-Ala) <-> UMP + MurAc(oyl-L-Ala-D-gamma-Glu-L-Lys-D-Ala-D-Ala)-diphospho- undecaprenol | cytosol | 2.7.8.13 | peg.927 | -
UDPMurAc(oyl-L-Ala-D-gamma-Glu-L-Lys-D-Ala-D-Ala):undecaprenyl- | Undecaprenylphosphate + UDP-N-acetylmuramoyl-L-alanyl-D-glutamyl-6-carboxy-L-lysyl-D-alanyl- D-alanine <-> UMP + Undecaprenyl-diphospho-N-acetylmuramoyl-L-alanyl-D-glutamyl-meso-2-6-diaminopimeloyl-D-alanyl-D-alanine | cytosol | 2.7.8.13 | peg.927 | -
UDP-N-acetylglucosamine-N-acetylmuramyl-(pentapeptide)pyrophosphoryl-undecaprenol N-acetylglucosamine transferase | UDP-N-acetylglucosamine + Undecaprenyl-diphospho-N-acetylmuramoyl-L-alanyl-D-glutamyl-meso-2-6-diaminopimeloyl-D-alanyl-D-alanine <-> UDP + Undecaprenyl-diphospho-N-acetylmuramoyl--N-acetylglucosamine-L-ala-D-glu-meso-2-6-diaminopimeloyl-D-ala-D-ala | cytosol | 2.4.1.227 | peg.923 | -
UDP-N-acetylglucosamine-N-acetylmuramyl-(pentapeptide)pyrophosphoryl-undecaprenol N-acetylglucosamine transferase | UDP-N-acetylglucosamine + MurAc(oyl-L-Ala-D-gamma-Glu-L-Lys-D-Ala-D-Ala)-diphospho- undecaprenol <-> UDP + Undecaprenyl-diphospho-N-acetylmuramoyl-(N-acetylglucosamine)-L-alanyl-gamma-D-glutamyl-L-lysyl-D-alanyl-D-alanine | cytosol | 2.4.1.227 | peg.923 | -